One subsystem of IGROV1_Zielinski_2017_core (PhysiCelldFBA/dfba_sbml_models), a genome-scale metabolic model of Homo sapiens: 5 reactions.
The model file names no subsystems; reactions are grouped by the subsystem or pathway that their identifiers have in BiGG, VMH, KEGG or MetaCyc, so a group may be only a fragment of its pathway.

reaction | equation | compartment | EC | gene rule | PMID
R group coenzyme a ligase | R total Coenzyme A + H2O <=> R total + CoA + H+ | cytosol | - | - | -
R group coenzyme a ligase | R total 2 coenzyme A + H2O <=> R total 2 position + CoA + H+ | cytosol | - | - | -
R group to palmitate conversion | R total Coenzyme A <=> Palmitoyl-CoA (n-C16:0CoA) | cytosol | - | - | -
R group artificial flux | Palmitoyl-CoA (n-C16:0CoA) => R group 1 Coenzyme A homo sapiens | cytosol | - | - | -
R group to palmitate conversion | R total 2 coenzyme A <=> Palmitoyl-CoA (n-C16:0CoA) | cytosol | - | - | -

Subsystem: R Group Synthesis